Tetrahydrobiopterin metabolism in Salmonella enterica subsp enterica serovar Newport str Levine 1
Subsystem of AGORA2 Salmonella enterica subsp enterica serovar Newport str Levine 1, a genome-scale metabolic model of Salmonella enterica subsp enterica serovar Newport str Levine 1, version 2.01. It holds 3 reactions and 2 genes.

1. 6, 7-Dihydropteridine Reductase (DHPR), EC 1.5.1.34
   6,7-dihydrobiopterin + H+ + NADH => NAD+ + 5,6,7,8-tetrahydrobiopterin  (cytosol)
   Genes: SEENLE01_RS17250

2. GTP Cyclohydrolase I (GTPCI), EC 3.5.4.16
   GTP + H2O => 7,8-dihydroneopterin 3-triphosphate(4-) + Formate + H+  (cytosol)
   Genes: 930778.3.3507_1.peg

3. NADPH:6, 7-Dihydropteridine Oxidoreductase Ec:1.5.1.34 (r0398)
   6,7-dihydrobiopterin + H+ + NADPH => NADP+ + 5,6,7,8-tetrahydrobiopterin  (cytosol)
   Genes: SEENLE01_RS17250